Xenobiotics metabolism in Helicobacter pylori F32
Subsystem of AGORA2 Helicobacter pylori F32, a genome-scale metabolic model of Helicobacter pylori F32, version 2.01. It holds 18 reactions and 9 genes.
Reactions are grouped by the subsystem they have in other AGORA2 strains.

- Aldophosphamide + H+ + NADH <-> Alcophosphamide + NAD+ in the cytoplasm. alcophosphamide:NAD+ oxidoreductase, encoded by HPF32_RS05335.
- H2O + NAD+ + o-Formylbenzoic acid <-> 2 H+ + NADH + Phthalate in the cytoplasm. 2-carboxybenzaldehyde dehydrogenase, encoded by HPF32_RS05755 or WP_000860814.1.
- cis-3-Chloro-2-propene-1-ol + NAD+ <-> cis-3-Chloroallyl aldehyde + H+ + NADH in the cytoplasm. cis-3-Chloro-2-propene-1-ol:NAD+ oxidoreductase, encoded by HPF32_RS05335.
- 5-Deoxy-5-fluorocytidine + H2O + H+ <-> 5-Deoxy-5-fluorouridine + Ammonium in the cytoplasm. 5-deoxy-5-fluorocytidine aminohydrolase, encoded by HPF32_RS02880.
- formaldehyde + Mycothiol + NAD+ <-> H+ + NADH + S-Formylmycothiol in the cytoplasm. formaldehyde:NAD+ oxidoreductase (mycothiol-formylating), encoded by WP_000860814.1 or HPF32_RS05755.
- ATP + Guanidinoethyl methyl phosphate <-> ADP + H+ + N-Phosphoguanidinoethyl methyl phosphate in the cytoplasm. ATP:guanidinoethyyl-methyl-phosphate phosphotransferase, encoded by HPF32_RS04460.
- Chloral Hydrate + H+ + NADH -> Trichloroethanol + H2O + NAD+ in the cytoplasm. Trichloroethanol:NAD+ Oxidoreductase (EC 1.1.1.1), encoded by HPF32_RS05335. KEGG R07105.
- 2-Hydroxy-4-hydroxymethyl-benzaldehyde + H2O + NAD+ <-> 4-Hydroxymethylsalicylate + 2 H+ + NADH in the cytoplasm. 4-Hydroxymethylsalicylaldehyde: NAD+ Oxidoreductase, encoded by WP_000860814.1 or HPF32_RS05755.
- 1-Hydroxy-2-naphthaldehyde + H2O + NAD+ <-> 1-Hydroxy-2-naphthoate + 2 H+ + NADH in the cytoplasm. 1-Hydroxy-2-naphthaldehyde: NAD+ Oxidoreductase, encoded by HPF32_RS05755 or WP_000860814.1.
- 4-Hydroxy-5-phenyltetrahydro-1,3-oxazin-2-one + NAD+ <-> 5-Phenyl-1,3-oxazinane-2,4-dione + H+ + NADH in the cytoplasm. 4-hydroxy-5-phenyltetrahydro-1,3-oxazin-2-one:NAD+ oxidoreductase, encoded by HPF32_RS05335.
- ATP + Deoxy-5-methylcytidylate <-> 5-Methyldeoxycytidine diphosphate + ADP in the cytoplasm. ATP:5-methyldeoxycytidine-5-phosphate phosphotransferase, encoded by WP_001148161.1.
- H2O + 2-Hydroxy-3-methylbenzaldehyde + NAD+ <-> 3-Methylsalicylate + 2 H+ + NADH in the cytoplasm. 3-Methylsalicylaldehyde: NAD+ Oxidoreductase, encoded by HPF32_RS05755 or WP_000860814.1.
- 1-Naphthaldehyde + H2O + NAD+ <-> alpha-Naphthoic acid + 2 H+ + NADH in the cytoplasm. 1-Naphthaldehyde: NAD+ Oxidoreductase, encoded by WP_000860814.1 or HPF32_RS05755.
- 2-Naphthaldehyde + H2O + NAD+ <-> beta-Naphthoic acid + 2 H+ + NADH in the cytoplasm. 2-Naphthaldehyde: NAD+ Oxidoreductase, encoded by HPF32_RS05755 or WP_000860814.1.
- 2-Phenyl-1,3-propanediol monocarbamate + NAD+ <-> 3-Carbamoyl-2-phenylpropionaldehyde + H+ + NADH in the cytoplasm. 2-phenyl-1,3-propanediol monocarbamate:NAD+ oxidoreductase, encoded by HPF32_RS05335.
- NAD+ + trans-3-Chloro-2-propene-1-ol <-> H+ + NADH + trans-3-Chloroallyl aldehyde in the cytoplasm. trans-3-Chloro-2-propene-1-ol:NAD+ oxidoreductase, encoded by HPF32_RS05335.
- 6-Thioinosine 5-monophosphate + H2O + NAD+ <-> 6-Thioxanthine 5-monophosphate + H+ + NADH in the cytoplasm. 6-thioinosine 5-monophosphate:NAD+ oxidoreductase, encoded by WP_001221741.1.
- ATP + Viomycin <-> ADP + H+ + O-Phosphoviomycin in the cytoplasm. ATP:viomycin O-phosphotransferase, encoded by HPF32_RS03230 or WP_001279242.1.

Genes: HPF32_RS05335, HPF32_RS05755, WP_000860814.1, HPF32_RS02880, HPF32_RS04460, WP_001148161.1, WP_001221741.1, HPF32_RS03230, WP_001279242.1